A KEGG organism pathway
Organism: Polyergus mexicanus (Eukaryotes > Animals > Insects > Hymenoptera)
Projected from a reference pathway through KEGG orthologs, so not all of it need apply to this organism.

[Reaction sequence 1]
(1) IMP => N6-(1,2-Dicarboxyethyl)-AMP. GTP + IMP + L-Aspartate <=> GDP + Orthophosphate + N6-(1,2-Dicarboxyethyl)-AMP (R01135, EC 6.3.4.4). Catalysed by adenylosuccinate synthase: Adss (138932946).
(2) N6-(1,2-Dicarboxyethyl)-AMP => AMP. N6-(1,2-Dicarboxyethyl)-AMP <=> Fumarate + AMP (R01083, EC 4.3.2.2). Catalysed by adenylosuccinate lyase: Adsl (138931789).
(3) AMP => ADP. ATP + AMP <=> 2 ADP (R00127, EC 2.7.4.3). Catalysed by adenylate kinase: Ak2 (138938251), Ak1 (138939210), 138942143; adenylate kinase: Ak6 (138939892). Alternatively: Nucleoside triphosphate + AMP <=> NDP + ADP (R00333, EC 2.7.4.10). Catalysed by nucleoside-triphosphate--adenylate kinase: Ak3 (138931728).
(4) ADP => ATP. ATP + NDP <=> ADP + Nucleoside triphosphate (R00331, EC 2.7.4.6). Catalysed by nucleoside-diphosphate kinase: 138933271, Nmdyn-d7 (138937584), Awd (138941367).

[Reaction sequence 2]
(1) UMP <=> UDP. ATP + UMP <=> ADP + UDP (R00158, EC 2.7.4.14). Catalysed by UMP-CMP kinase: Dak1 (138940433).
(2) UDP <=> UTP. ATP + UDP <=> ADP + UTP (R00156, EC 2.7.4.6). Catalysed by nucleoside-diphosphate kinase: 138933271, Nmdyn-d7, Awd.
(3) UTP => CTP. ATP + UTP + Ammonia <=> ADP + Orthophosphate + CTP (R00571, EC 6.3.4.2). Catalysed by CTP synthase: 138935276, 138935280, 138935288, 138935516, 138935525, 138935546, 138935548, 138935549, 138935556, 138935557, 138935602, 138935603, 138935637, 138935826, 138935827, 138935828, 138935829, 138935830, 138937766, 138943731, 138943733, 138943734, 138943735, 138943736, 138943737, 138943738, 138943739, 138943740, 138943741, 138943742, 138943743, 138943744, 138943745, 138943746, 138943747, 138943748, 138943749, 138943750, 138943751, 138943753, 138943754, 138943755, 138943756, 138943757. Alternatively: ATP + UTP + L-Glutamine + H2O <=> ADP + Orthophosphate + CTP + L-Glutamate (R00573, EC 6.3.4.2). Catalysed by CTP synthase: 138935276, 138935280, 138935288, 138935516, 138935525, 138935546, 138935548, 138935549, 138935556, 138935557, 138935602, 138935603, 138935637, 138935826, 138935827, 138935828, 138935829, 138935830, 138937766, 138943731, 138943733, 138943734, 138943735, 138943736, 138943737, 138943738, 138943739, 138943740, 138943741, 138943742, 138943743, 138943744, 138943745, 138943746, 138943747, 138943748, 138943749, 138943750, 138943751, 138943753, 138943754, 138943755, 138943756, 138943757.
(4) CTP <=> CDP. ATP + CDP <=> ADP + CTP (R00570, EC 2.7.4.6). Catalysed by nucleoside-diphosphate kinase: 138933271, Nmdyn-d7, Awd.

[Reaction sequence 3]
(1) Tetrahydrofolate => 5,10-Methylenetetrahydrofolate. 5,10-Methylenetetrahydrofolate + Glycine + H2O <=> Tetrahydrofolate + L-Serine (R00945, EC 2.1.2.1). Catalysed by glycine hydroxymethyltransferase: Shmt (138941467).
(2) 5,10-Methylenetetrahydrofolate <=> 5,10-Methenyltetrahydrofolate. 5,10-Methylenetetrahydrofolate + NADP+ <=> 5,10-Methenyltetrahydrofolate + NADPH (R01220, EC 1.5.1.5). Catalysed by methylenetetrahydrofolate dehydrogenase (NADP+) / methenyltetrahydrofolate cyclohydrolase / formyltetrahydrofolate synthetase: Pug (138943236). Alternatively: 5,10-Methylenetetrahydrofolate + NAD+ <=> 5,10-Methenyltetrahydrofolate + NADH (R01218, EC 1.5.1.15). Catalysed by methylenetetrahydrofolate dehydrogenase(NAD+) / 5,10-methenyltetrahydrofolate cyclohydrolase: 138937168.
(3) 5,10-Methenyltetrahydrofolate <=> 10-Formyltetrahydrofolate. 5,10-Methenyltetrahydrofolate + H2O <=> 10-Formyltetrahydrofolate + H+ (R01655, EC 3.5.4.9). Catalysed by methylenetetrahydrofolate dehydrogenase (NADP+) / methenyltetrahydrofolate cyclohydrolase / formyltetrahydrofolate synthetase: Pug; methylenetetrahydrofolate dehydrogenase(NAD+) / 5,10-methenyltetrahydrofolate cyclohydrolase: 138937168.
(4) 10-Formyltetrahydrofolate => Tetrahydrofolate. Tetrahydrofolate + Formate + ATP <=> ADP + Orthophosphate + 10-Formyltetrahydrofolate (R00943, EC 6.3.4.3). Catalysed by methylenetetrahydrofolate dehydrogenase (NADP+) / methenyltetrahydrofolate cyclohydrolase / formyltetrahydrofolate synthetase: Pug.

[Reaction sequence 4]
(1) Pantothenate => D-4'-Phosphopantothenate. ATP + Pantothenate <=> ADP + D-4'-Phosphopantothenate (R03018, EC 2.7.1.33). Catalysed by type II pantothenate kinase: Fbl (138934562).
(2) D-4'-Phosphopantothenate => (R)-4'-Phosphopantothenoyl-L-cysteine. ATP + D-4'-Phosphopantothenate + L-Cysteine <=> AMP + Diphosphate + (R)-4'-Phosphopantothenoyl-L-cysteine (R04230, EC 6.3.2.51). Catalysed by phosphopantothenate---cysteine ligase (ATP): Ppcs (138942270).
(3) (R)-4'-Phosphopantothenoyl-L-cysteine => Pantetheine 4'-phosphate. (R)-4'-Phosphopantothenoyl-L-cysteine <=> Pantetheine 4'-phosphate + CO2 (R03269, EC 4.1.1.36). Catalysed by phosphopantothenoylcysteine decarboxylase: Ppcdc (138934260).
(4) Pantetheine 4'-phosphate => Dephospho-CoA. ATP + Pantetheine 4'-phosphate <=> Diphosphate + Dephospho-CoA (R03035, EC 2.7.7.3). Catalysed by phosphopantetheine adenylyltransferase / dephospho-CoA kinase: Ppat-dpck (138943143).
(5) Dephospho-CoA => CoA. ATP + Dephospho-CoA <=> ADP + CoA (R00130, EC 2.7.1.24). Catalysed by phosphopantetheine adenylyltransferase / dephospho-CoA kinase: Ppat-dpck.

[Reaction sequence 5]
(1) GTP => (8S)-3',8-Cyclo-7,8-dihydroguanosine 5'-triphosphate. GTP + S-Adenosyl-L-methionine + Reduced acceptor <=> (8S)-3',8-Cyclo-7,8-dihydroguanosine 5'-triphosphate + 5'-Deoxyadenosine + L-Methionine + Acceptor (R09394, EC 4.1.99.22). Catalysed by GTP 3',8-cyclase / cyclic pyranopterin monophosphate synthase: Mocs1 (138935344).
(2) (8S)-3',8-Cyclo-7,8-dihydroguanosine 5'-triphosphate => Precursor Z. (8S)-3',8-Cyclo-7,8-dihydroguanosine 5'-triphosphate + H2O <=> Precursor Z + Diphosphate (R11372, EC 4.6.1.17). Catalysed by GTP 3',8-cyclase / cyclic pyranopterin monophosphate synthase: Mocs1.
(3) Precursor Z => Molybdopterin. Precursor Z + 2 Thiocarboxy-[sulfur-carrier protein] <=> Molybdopterin + 2 Sulfur-carrier protein (R09395, EC 2.8.1.12). Catalysed by molybdopterin synthase catalytic subunit: 138937121.
(4) Molybdopterin => Adenylated molybdopterin. ATP + Molybdopterin <=> Diphosphate + Adenylated molybdopterin (R09726, EC 2.7.7.75). Catalysed by gephyrin: Cin (138935379), 138942535, 138943919, 138943921.
(5) Adenylated molybdopterin => Molybdoenzyme molybdenum cofactor. Adenylated molybdopterin + Molybdate <=> Molybdoenzyme molybdenum cofactor + AMP + H2O (R09735, EC 2.10.1.1). Catalysed by gephyrin: Cin, 138942535, 138943919, 138943921.

[Reaction sequence 6]
(1) Octanoyl-[acp] => [Glycine cleavage system H]-N6-octanoyl-L-lysine. Octanoyl-[acp] + Glycine cleavage system H <=> [Glycine cleavage system H]-N6-octanoyl-L-lysine + Acyl-carrier protein (R12428, EC 2.3.1.181). Catalysed by lipoyl(octanoyl) transferase 2: Lipt2 (138931836).
(2) [Glycine cleavage system H]-N6-octanoyl-L-lysine => Dihydrolipoylprotein. [Glycine cleavage system H]-N6-octanoyl-L-lysine + [Fe-S] cluster scaffold protein carrying a [4Fe-4S]2+ cluster + 2 S-Adenosyl-L-methionine + 2 Reduced [2Fe-2S] ferredoxin + 8 H+ <=> Dihydrolipoylprotein + [Fe-S] cluster scaffold protein + 2 Hydrogen sulfide + 4 Fe2+ + 2 L-Methionine + 2 5'-Deoxyadenosine + 2 Oxidized [2Fe-2S] ferredoxin (R12424, EC 2.8.1.8). Catalysed by lipoyl synthase: Las (138935016).
(3) Dihydrolipoylprotein => Enzyme N6-(dihydrolipoyl)lysine. Dihydrolipoylprotein + Lipoyl-carrier protein E2 <=> Glycine cleavage system H + Enzyme N6-(dihydrolipoyl)lysine (R12432, EC 2.3.1.204). Catalysed by lipoyltransferase 1: Lipt1 (138943215).

[Reaction sequence 7 (genes listed for only part of it)]
(1) L-Glutamate => L-Glutamyl-tRNA(Glu). tRNA(Glu) + L-Glutamate + ATP <=> L-Glutamyl-tRNA(Glu) + Diphosphate + AMP (R05578, EC 6.1.1.17). Catalysed by glutamyl-tRNA synthetase: Glurs-m (138936310); bifunctional glutamyl/prolyl-tRNA synthetase: Gluprors (138933782).
(2) L-Glutamyl-tRNA(Glu) => (S)-4-Amino-5-oxopentanoate. Reaction R04109. No gene is listed for this step.
(3) (S)-4-Amino-5-oxopentanoate => 5-Aminolevulinate. Reaction R02272. No gene is listed for this step.
(4) 5-Aminolevulinate => Porphobilinogen. Reaction R00036. No gene is listed for this step.
(5) Porphobilinogen => Hydroxymethylbilane. 4 Porphobilinogen + H2O <=> Hydroxymethylbilane + 4 Ammonia (R00084, EC 2.5.1.61). Catalysed by hydroxymethylbilane synthase: L(3)02640 (138935334).
(6) Hydroxymethylbilane => Uroporphyrinogen III. Hydroxymethylbilane <=> Uroporphyrinogen III + H2O (R03165, EC 4.2.1.75). Catalysed by uroporphyrinogen-III synthase: Uros1 (138939141).
(7) Uroporphyrinogen III => Coproporphyrinogen III. Uroporphyrinogen III <=> Coproporphyrinogen III + 4 CO2 (R03197, EC 4.1.1.37). Catalysed by uroporphyrinogen decarboxylase: Urod (138934985).
(8) Coproporphyrinogen III => Protoporphyrinogen IX. Coproporphyrinogen III + Oxygen <=> Protoporphyrinogen IX + 2 CO2 + 2 H2O (R03220, EC 1.3.3.3). Catalysed by coproporphyrinogen III oxidase: Coprox (138945005).
(9) Protoporphyrinogen IX => Protoporphyrin. Protoporphyrinogen IX + 3 Oxygen <=> Protoporphyrin + 3 Hydrogen peroxide (R03222, EC 1.3.3.4). Catalysed by protoporphyrinogen/coproporphyrinogen III oxidase: Ppox (138932063).
(10) Protoporphyrin => Heme. Protoporphyrin + Fe2+ <=> Heme + 2 H+ (R00310, EC 4.98.1.1). Catalysed by protoporphyrin/coproporphyrin ferrochelatase: Fech (138942715).

[Reaction sequence 8 (genes listed for only part of it)]
(1) 4-Hydroxybenzoate + all-trans-Polyprenyl diphosphate => 4-Hydroxy-3-polyprenylbenzoate. all-trans-Polyprenyl diphosphate + 4-Hydroxybenzoate <=> 4-Hydroxy-3-polyprenylbenzoate + Diphosphate (R05000, EC 2.5.1.39). Catalysed by 4-hydroxybenzoate polyprenyltransferase: Coq2 (138940431).
(2) 4-Hydroxy-3-polyprenylbenzoate => 3,4-Dihydroxy-5-polyprenylbenzoate. 4-Hydroxy-3-polyprenylbenzoate + 2 Reduced [2Fe-2S] ferredoxin + Oxygen + 2 H+ <=> 3,4-Dihydroxy-5-polyprenylbenzoate + 2 Oxidized [2Fe-2S] ferredoxin + H2O (R08770, EC 1.14.15.45). Catalysed by 4-hydroxy-3-polyprenylbenzoate 5-hydroxylase / 2-methoxy-6-polyprenylphenol 4-hydroxylase: Coq6 (138941396).
(3) 3,4-Dihydroxy-5-polyprenylbenzoate => 3-Methoxy-4-hydroxy-5-polyprenylbenzoate. 3,4-Dihydroxy-5-polyprenylbenzoate + S-Adenosyl-L-methionine <=> 3-Methoxy-4-hydroxy-5-polyprenylbenzoate + S-Adenosyl-L-homocysteine (R08771, EC 2.1.1.114). Catalysed by polyprenyldihydroxybenzoate methyltransferase / 3-demethylubiquinol 3-O-methyltransferase: Coq3 (138932490).
(4) 3-Methoxy-4-hydroxy-5-polyprenylbenzoate => 2-Polyprenyl-6-methoxyphenol. Reaction R08772. No gene is listed for this step.
(5) 2-Polyprenyl-6-methoxyphenol => 2-Methoxy-6-all-trans-polyprenyl-1,4-benzoquinol. 2-Polyprenyl-6-methoxyphenol + 2 Reduced [2Fe-2S] ferredoxin + Oxygen + 2 H+ <=> 2-Methoxy-6-all-trans-polyprenyl-1,4-benzoquinol + 2 Oxidized [2Fe-2S] ferredoxin + H2O (R13426, EC 1.14.15.46). Catalysed by 4-hydroxy-3-polyprenylbenzoate 5-hydroxylase / 2-methoxy-6-polyprenylphenol 4-hydroxylase: Coq6.
(6) 2-Methoxy-6-all-trans-polyprenyl-1,4-benzoquinol => 5-Methoxy-2-methyl-3-(all-trans-polyprenyl)benzene-1,4-diol. S-Adenosyl-L-methionine + 2-Methoxy-6-all-trans-polyprenyl-1,4-benzoquinol <=> S-Adenosyl-L-homocysteine + 5-Methoxy-2-methyl-3-(all-trans-polyprenyl)benzene-1,4-diol (R09737, EC 2.1.1.201). Catalysed by 2-methoxy-6-polyprenyl-1,4-benzoquinol methylase: Coq5 (138933147).
(7) 5-Methoxy-2-methyl-3-(all-trans-polyprenyl)benzene-1,4-diol => 2-Polyprenyl-3-methyl-6-methoxy-1,4-benzoquinone. Reaction R13456. No gene is listed for this step.
(8) 2-Polyprenyl-3-methyl-6-methoxy-1,4-benzoquinone => 2-Polyprenyl-3-methyl-5-hydroxy-6-methoxy-1,4-benzoquinone. 2-Polyprenyl-3-methyl-6-methoxy-1,4-benzoquinone + NADH + Oxygen <=> 2-Polyprenyl-3-methyl-5-hydroxy-6-methoxy-1,4-benzoquinone + NAD+ + H2O (R13408, EC 1.14.13.253). Catalysed by 3-demethoxyubiquinone 3-hydroxylase (NADH): Coq7 (138936407).
(9) 2-Polyprenyl-3-methyl-5-hydroxy-6-methoxy-1,4-benzoquinone => Ubiquinone. 2-Polyprenyl-3-methyl-5-hydroxy-6-methoxy-1,4-benzoquinone + S-Adenosyl-L-methionine <=> Ubiquinone + S-Adenosyl-L-homocysteine (R08781, EC 2.1.1.64). Catalysed by polyprenyldihydroxybenzoate methyltransferase / 3-demethylubiquinol 3-O-methyltransferase: Coq3.

[Reaction sequence 9]
(1) L-Glutamine => Carbamoyl phosphate. 2 ATP + L-Glutamine + HCO3- + H2O <=> 2 ADP + Orthophosphate + L-Glutamate + Carbamoyl phosphate (R00575, EC 6.3.5.5). Catalysed by carbamoyl-phosphate synthase / aspartate carbamoyltransferase / dihydroorotase: Rudimentary (138939644).
(2) Carbamoyl phosphate => N-Carbamoyl-L-aspartate. Carbamoyl phosphate + L-Aspartate <=> Orthophosphate + N-Carbamoyl-L-aspartate (R01397, EC 2.1.3.2). Catalysed by carbamoyl-phosphate synthase / aspartate carbamoyltransferase / dihydroorotase: Rudimentary.
(3) N-Carbamoyl-L-aspartate => (S)-Dihydroorotate. (S)-Dihydroorotate + H2O <=> N-Carbamoyl-L-aspartate (R01993, EC 3.5.2.3). Catalysed by carbamoyl-phosphate synthase / aspartate carbamoyltransferase / dihydroorotase: Rudimentary.
(4) (S)-Dihydroorotate => Orotate. (S)-Dihydroorotate + Quinone <=> Orotate + Hydroquinone (R01868, EC 1.3.5.2). Catalysed by dihydroorotate dehydrogenase: Dhod (138941745).
(5) Orotate + 5-Phospho-alpha-D-ribose 1-diphosphate => Orotidine 5'-phosphate. Orotidine 5'-phosphate + Diphosphate <=> Orotate + 5-Phospho-alpha-D-ribose 1-diphosphate (R01870, EC 2.4.2.10). Catalysed by uridine monophosphate synthetase: R-l (138940540).
(6) Orotidine 5'-phosphate => UMP. Orotidine 5'-phosphate <=> UMP + CO2 (R00965, EC 4.1.1.23). Catalysed by uridine monophosphate synthetase: R-l.

[Reaction sequence 10 (genes listed for only part of it)]
(1) D-Glucose 1-phosphate => UDP-glucose. UTP + D-Glucose 1-phosphate <=> Diphosphate + UDP-glucose (R00289, EC 2.7.7.9). Catalysed by UTP--glucose-1-phosphate uridylyltransferase: Ugp (138943752).
(2) UDP-glucose => UDP-glucuronate. UDP-glucose + H2O + 2 NAD+ <=> UDP-glucuronate + 2 NADH + 2 H+ (R00286, EC 1.1.1.22). Catalysed by UDPglucose 6-dehydrogenase: Sgl (138941573).
(3) UDP-glucuronate => beta-D-Glucuronoside. UDP-glucuronate + ROH <=> UDP + beta-D-Glucuronoside (R01383, EC 2.4.1.17). Catalysed by glucuronosyltransferase: 138934500, 138934809, 138935447, 138935465, 138937476, 138937755, 138938200, 138938201, 138938268, 138939418, 138940045, 138941092, 138945093.
(4) beta-D-Glucuronoside => D-Glucuronate. H2O + beta-D-Glucuronoside <=> D-Glucuronate + Alcohol (R01478, EC 3.2.1.31). Catalysed by beta-glucuronidase: 138934256.
(5) D-Glucuronate => L-Gulonate. L-Gulonate + NADP+ <=> D-Glucuronate + NADPH + H+ (R01481, EC 1.1.1.2). Catalysed by alcohol dehydrogenase (NADP+): 138932947, 138932960.
(6) L-Gulonate => L-Gulono-1,4-lactone. Reaction R02933. No gene is listed for this step.
(7) L-Gulono-1,4-lactone => Ascorbate. Reaction R03184 then R00647 or R10053. No gene is listed for this step.

[Reaction sequence 11 (genes listed for only part of it)]
(1) L-Glutamyl-tRNA(Glu) => (S)-4-Amino-5-oxopentanoate. Reaction R04109. No gene is listed for this step.
(2) (S)-4-Amino-5-oxopentanoate => 5-Aminolevulinate. Reaction R02272. No gene is listed for this step.
(3) 5-Aminolevulinate => Porphobilinogen. Reaction R00036. No gene is listed for this step.
(4) Porphobilinogen => Hydroxymethylbilane. Reaction R00084 (L(3)02640), as in step 5 of reaction sequence 7.
(5) Hydroxymethylbilane => Uroporphyrinogen III. Reaction R03165 (Uros1), as in step 6 of reaction sequence 7.
(6) Uroporphyrinogen III => Coproporphyrinogen III. Reaction R03197 (Urod), as in step 7 of reaction sequence 7.
(7) Coproporphyrinogen III => Coproporphyrin III. Coproporphyrinogen III + 3 Oxygen <=> Coproporphyrin III + 3 Hydrogen peroxide (R04178, EC 1.3.3.15). Catalysed by protoporphyrinogen/coproporphyrinogen III oxidase: Ppox.
(8) Coproporphyrin III => Fe-coproporphyrin III. Fe-coproporphyrin III + 2 H+ <=> Coproporphyrin III + Fe2+ (R11329, EC 4.99.1.9). Catalysed by protoporphyrin/coproporphyrin ferrochelatase: Fech.
(9) Fe-coproporphyrin III => Heme. Reaction R11522. No gene is listed for this step.

[Reaction sequence 12 (genes listed for only part of it)]
(1) L-Tryptophan => L-Formylkynurenine. L-Tryptophan + Oxygen <=> L-Formylkynurenine (R00678, EC 1.13.11.11). Catalysed by tryptophan 2,3-dioxygenase: Vermilion (138932642).
(2) L-Formylkynurenine => L-Kynurenine. L-Formylkynurenine + H2O <=> Formate + L-Kynurenine (R01959, EC 3.5.1.9). Catalysed by arylformamidase: Kfase (138935353).
(3) L-Kynurenine => 3-Hydroxy-L-kynurenine. L-Kynurenine + Oxygen + NADPH + H+ <=> 3-Hydroxy-L-kynurenine + NADP+ + H2O (R01960, EC 1.14.13.9). Catalysed by kynurenine 3-monooxygenase: Cn (138937299).
(4) 3-Hydroxy-L-kynurenine => 3-Hydroxyanthranilate. Reaction R02668. No gene is listed for this step.
(5) 3-Hydroxyanthranilate => 2-Amino-3-carboxymuconate semialdehyde. Reaction R02665. No gene is listed for this step.
(6) 2-Amino-3-carboxymuconate semialdehyde => Quinolinate. Quinolinate + H2O <=> 2-Amino-3-carboxymuconate semialdehyde (R04293). Non-enzymatic.
(7) Quinolinate => Nicotinate D-ribonucleotide. Reaction R03348. No gene is listed for this step.
(8) Nicotinate D-ribonucleotide => Deamino-NAD+. ATP + Nicotinate D-ribonucleotide <=> Diphosphate + Deamino-NAD+ (R03005, EC 2.7.7.1, 2.7.7.18). Catalysed by nicotinamide mononucleotide adenylyltransferase: 138935061.
(9) Deamino-NAD+ => NAD+. ATP + Deamino-NAD+ + L-Glutamine + H2O <=> AMP + Diphosphate + NAD+ + L-Glutamate (R00257, EC 6.3.5.1). Catalysed by NAD+ synthase (glutamine-hydrolysing): Nadsyn (138935877).

[Reaction sequence 13]
(1) Octanoyl-[acp] => [Lipoyl-carrier protein E2]-N6-octanoyl-L-lysine. Octanoyl-[acp] + Lipoyl-carrier protein E2 <=> [Lipoyl-carrier protein E2]-N6-octanoyl-L-lysine + Acyl-carrier protein (R12427, EC 2.3.1.181). Catalysed by lipoyltransferase 1: Lipt1.
(2) [Lipoyl-carrier protein E2]-N6-octanoyl-L-lysine => Enzyme N6-(dihydrolipoyl)lysine. [Lipoyl-carrier protein E2]-N6-octanoyl-L-lysine + [Fe-S] cluster scaffold protein carrying a [4Fe-4S]2+ cluster + 2 S-Adenosyl-L-methionine + 2 Reduced [2Fe-2S] ferredoxin + 8 H+ <=> Enzyme N6-(dihydrolipoyl)lysine + [Fe-S] cluster scaffold protein + 2 Hydrogen sulfide + 4 Fe2+ + 2 L-Methionine + 2 5'-Deoxyadenosine + 2 Oxidized [2Fe-2S] ferredoxin (R12423, EC 2.8.1.8). Catalysed by lipoyl synthase: Las.
(3) From the substrate of step 1: Octanoyl-[acp] => [Glycine cleavage system H]-N6-octanoyl-L-lysine. Reaction R12428 (Lipt2), as in step 1 of reaction sequence 6.
(4) [Glycine cleavage system H]-N6-octanoyl-L-lysine => Dihydrolipoylprotein. Reaction R12424 (Las), as in step 2 of reaction sequence 6.

[Reaction sequence 14]
(1) L-Glutamate => gamma-L-Glutamyl-L-cysteine. ATP + L-Glutamate + L-Cysteine <=> ADP + Orthophosphate + gamma-L-Glutamyl-L-cysteine (R00894, EC 6.3.2.2). Catalysed by glutamate---cysteine ligase regulatory subunit: Gclm (138934964).
(2) gamma-L-Glutamyl-L-cysteine => Glutathione. ATP + gamma-L-Glutamyl-L-cysteine + Glycine <=> ADP + Orthophosphate + Glutathione (R00497, EC 6.3.2.3). Catalysed by glutathione synthase: 138936111, 138940865.

[Further reactions]
- Malonyl-[acp] methyl ester => 3-Ketoglutaryl-[acp] methyl ester. Malonyl-[acp] methyl ester + Malonyl-[acyl-carrier protein] <=> 3-Ketoglutaryl-[acp] methyl ester + CO2 + Acyl-carrier protein (R10115, EC 2.3.1.179). Catalysed by 3-oxoacyl-[acyl-carrier-protein] synthase II: 138937581.
- Glutaryl-[acp] methyl ester => 3-Ketopimeloyl-[acp] methyl ester. Glutaryl-[acp] methyl ester + Malonyl-[acyl-carrier protein] <=> 3-Ketopimeloyl-[acp] methyl ester + CO2 + Acyl-carrier protein (R10119, EC 2.3.1.179). Catalysed by 3-oxoacyl-[acyl-carrier-protein] synthase II: 138937581.
- Riboflavin => FMN. ATP + Riboflavin <=> ADP + FMN (R00549, EC 2.7.1.26). Catalysed by riboflavin kinase: Rfk (138935429), 138935430.
- FMN => FAD. ATP + FMN <=> Diphosphate + FAD (R00161, EC 2.7.7.2). Catalysed by FAD synthetase: 138935926, 138937392.
- Cob(II)yrinate a,c diamide => Adenosyl cobyrinate a,c diamide. 2 ATP + 2 Cob(II)yrinate a,c diamide + [Reduced NADPH---hemoprotein reductase] <=> 2 Triphosphate + 2 Adenosyl cobyrinate a,c diamide + [Oxidized NADPH---hemoprotein reductase] (R12184, EC 2.5.1.17). Catalysed by cob(I)alamin adenosyltransferase: 138943186.
- D-Fructose 6-phosphate => D-Mannose 6-phosphate. D-Mannose 6-phosphate <=> D-Fructose 6-phosphate (R00772, EC 5.3.1.8). Catalysed by mannose-6-phosphate isomerase: Mpi (138936672).
- D-Mannose 6-phosphate <=> D-Mannose 1-phosphate (R01818, EC 5.4.2.8). Catalysed by phosphomannomutase: Pmm2 (138933754).
- D-Mannose 1-phosphate => GDP-mannose. GTP + D-Mannose 1-phosphate <=> Diphosphate + GDP-mannose (R00885, EC 2.7.7.13). Catalysed by mannose-1-phosphate guanylyltransferase: Gmppa (138932211), Gmppb (138938699).
- Glycine => 5-Aminolevulinate. Succinyl-CoA + Glycine <=> 5-Aminolevulinate + CoA + CO2 (R00830, EC 2.3.1.37). Catalysed by 5-aminolevulinate synthase: Alas (138940135).
- Dihydropteroate => Dihydrofolate. ATP + Dihydropteroate + L-Glutamate <=> ADP + Orthophosphate + Dihydrofolate (R02237, EC 6.3.2.17). Catalysed by folylpolyglutamate synthase: Fpgs1 (138940439).
- Dihydrofolate <=> Tetrahydrofolate. Tetrahydrofolate + NAD+ <=> Dihydrofolate + NADH + H+ (R00936, EC 1.5.1.3). Catalysed by dihydrofolate reductase: Dhfr (138942081).
- Dihydrofolate <=> Tetrahydrofolate. Tetrahydrofolate + NADP+ <=> Dihydrofolate + NADPH + H+ (R00939, EC 1.5.1.3). Catalysed by dihydrofolate reductase: Dhfr.
- 2-Oxo-3-hydroxy-4-phosphobutanoate <=> O-Phospho-4-hydroxy-L-threonine. O-Phospho-4-hydroxy-L-threonine + 2-Oxoglutarate <=> 2-Oxo-3-hydroxy-4-phosphobutanoate + L-Glutamate (R05085, EC 2.6.1.52). Catalysed by phosphoserine aminotransferase: 138932665.
- Pyridoxine phosphate => Pyridoxal phosphate. Pyridoxine phosphate + Oxygen <=> Hydrogen peroxide + Pyridoxal phosphate (R00278, EC 1.4.3.5). Catalysed by pyridoxamine 5'-phosphate oxidase: 138942646.
- Thiamin monophosphate => Thiamine. Thiamin monophosphate + H2O <=> Thiamine + Orthophosphate (R02135, EC 3.1.3.1). Catalysed by alkaline phosphatase: 138932246, 138938492, 138942338.
- Thiamine => Thiamin diphosphate. ATP + Thiamine <=> AMP + Thiamin diphosphate (R00619, EC 2.7.6.2). Catalysed by thiamine pyrophosphokinase: 138941311.
- L-Valine <=> 3-Methyl-2-oxobutanoic acid. L-Valine + 2-Oxoglutarate <=> 3-Methyl-2-oxobutanoic acid + L-Glutamate (R01214, EC 2.6.1.42). Catalysed by branched-chain amino acid aminotransferase: Bcat (138934792).
- 3-Aminopropanal => beta-Alanine. 3-Aminopropanal + NAD+ + H2O <=> beta-Alanine + NADH + H+ (R00904, EC 1.2.1.3). Catalysed by aldehyde dehydrogenase (NAD+): 138933030, Aldh (138940647).
- 7,8-Dihydroneopterin 3'-triphosphate => 7,8-Dihydroneopterin. 7,8-Dihydroneopterin 3'-triphosphate + 3 H2O <=> 7,8-Dihydroneopterin + 3 Orthophosphate (R04620, EC 3.1.3.1). Catalysed by alkaline phosphatase: 138932246, 138938492, 138942338.
- Phylloquinol => Vitamin K1 epoxide. Gla protein + Vitamin K1 epoxide + H2O <=> Gla protein precursor + Phylloquinol + CO2 + Oxygen (R05144, EC 4.1.1.90). Catalysed by vitamin K-dependent gamma-carboxylase: Gc (138938101).
- Vitamin K1 epoxide => Phylloquinone. Phylloquinone + Oxidized dithiothreitol + H2O <=> Vitamin K1 epoxide + Dithiothreitol (R03511, EC 1.17.4.4). Catalysed by vitamin-K-epoxide reductase (warfarin-sensitive): Vkor (138943243).
- Heme => Heme O. Heme + H2O + trans,trans-Farnesyl diphosphate <=> Heme O + Diphosphate (R07411, EC 2.5.1.141). Catalysed by heme o synthase: Cox10 (138939638).
- Heme O => Heme A. Heme O + H2O + 2 Acceptor <=> Heme A + 2 Reduced acceptor (R07412, EC 1.17.99.9). Catalysed by heme a synthase: 138934527.
- 7,8-Dihydroneopterin 3'-triphosphate => 6-Pyruvoyltetrahydropterin. 7,8-Dihydroneopterin 3'-triphosphate <=> 6-Pyruvoyltetrahydropterin + Triphosphate (R04286, EC 4.2.3.12). Catalysed by 6-pyruvoyltetrahydropterin/6-carboxytetrahydropterin synthase: Purple (138939858).
- 6-Pyruvoyltetrahydropterin => Tetrahydrobiopterin. Tetrahydrobiopterin + 2 NADP+ <=> 6-Pyruvoyltetrahydropterin + 2 NADPH + 2 H+ (R08208, EC 1.1.1.153). Catalysed by sepiapterin reductase: Sptr (138936131).
- Menaquinol => 2,3-Epoxymenaquinone. 2,3-Epoxymenaquinone + Gla protein + H2O <=> Menaquinol + Gla protein precursor + CO2 + Oxygen (R09991, EC 4.1.1.90). Catalysed by vitamin K-dependent gamma-carboxylase: Gc.
- 2,3-Epoxymenaquinone => Menaquinone. 2,3-Epoxymenaquinone + Dithiothreitol <=> Menaquinone + Oxidized dithiothreitol + H2O (R09992, EC 1.17.4.4). Catalysed by vitamin-K-epoxide reductase (warfarin-sensitive): Vkor.
- NAD+ => NADP+. ATP + NAD+ <=> ADP + NADP+ (R00104, EC 2.7.1.23). Catalysed by NAD+ kinase: 138938393, 138942435, 138943283.
- Dihydrofolate <=> Folate. Dihydrofolate + NAD+ <=> Folate + NADH + H+ (R02235, EC 1.5.1.3). Catalysed by dihydrofolate reductase: Dhfr.
- Folate => Tetrahydrofolate. Tetrahydrofolate + 2 NAD+ <=> Folate + 2 NADH + 2 H+ (R00937, EC 1.5.1.3). Catalysed by dihydrofolate reductase: Dhfr.
- Tetrahydrofolate <=> THF-L-glutamate. ATP + Tetrahydrofolate + L-Glutamate <=> ADP + Orthophosphate + THF-L-glutamate (R00942, EC 6.3.2.17). Catalysed by folylpolyglutamate synthase: Fpgs1.
- Folate => Tetrahydrofolate. Tetrahydrofolate + 2 NADP+ <=> Folate + 2 NADPH + 2 H+ (R00940, EC 1.5.1.3). Catalysed by dihydrofolate reductase: Dhfr.
- Dihydrofolate <=> Folate. Dihydrofolate + NADP+ <=> Folate + NADPH + H+ (R02236, EC 1.5.1.3). Catalysed by dihydrofolate reductase: Dhfr.
- Enzyme N6-(dihydrolipoyl)lysine <=> Enzyme N6-(lipoyl)lysine. Enzyme N6-(dihydrolipoyl)lysine + NAD+ <=> Enzyme N6-(lipoyl)lysine + NADH + H+ (R07618, EC 1.8.1.4). Catalysed by dihydrolipoyl dehydrogenase: 138934188.
- Pyridoxal <=> Pyridoxal phosphate. Pyridoxal phosphate + H2O <=> Pyridoxal + Orthophosphate (R00173, EC 3.1.3.74). Catalysed by pyridoxal phosphate phosphatase PHOSPHO2: 138936667.
- L-Methionine => S-Adenosyl-L-methionine. Orthophosphate + Diphosphate + S-Adenosyl-L-methionine <=> ATP + L-Methionine + H2O (R00177, EC 2.5.1.6). Catalysed by S-adenosylmethionine synthetase: Sam-s (138940125).
- Nicotinate => Nicotinate D-ribonucleotide. Nicotinate D-ribonucleotide + Diphosphate + ADP + Orthophosphate <=> Nicotinate + 5-Phospho-alpha-D-ribose 1-diphosphate + ATP + H2O + H+ (R01724, EC 6.3.4.21). Catalysed by nicotinate phosphoribosyltransferase: Naprt (138938158).
- Cob(I)alamin => Cobamide coenzyme. ATP + Cob(I)alamin <=> Triphosphate + Cobamide coenzyme (R01492, EC 2.5.1.17). Catalysed by cob(I)alamin adenosyltransferase: 138943186.
- Pyridoxine <=> Pyridoxine phosphate. Pyridoxine + Orthophosphate <=> Pyridoxine phosphate + H2O (R01911, EC 3.1.3.74). Catalysed by pyridoxal phosphate phosphatase PHOSPHO2: 138936667.
- Retinol <=> Retinal. Retinol + NAD+ <=> Retinal + NADH + H+ (R02124, EC 1.1.1.105). Catalysed by all-trans-retinol dehydrogenase (NAD+): 138938610, 138938625, 138938640, 138938858, 138939718, 138939782, 138942063, 138942087, 138942095, Firl (138944714).
- L-Cysteine => [Enzyme]-S-sulfanylcysteine. [Enzyme]-cysteine + L-Cysteine <=> [Enzyme]-S-sulfanylcysteine + L-Alanine (R07460, EC 2.8.1.7). Catalysed by cysteine desulfurase: Nfs1 (138932615).
- Retinol <=> Retinal. Retinol + NADP+ <=> Retinal + NADPH + H+ (R08379, EC 1.1.1.300). Catalysed by retinol dehydrogenase 12: 138932655, 138941757, 138942720, 138942721, 138942745.
- 7,8-Dihydrobiopterin => Tetrahydrobiopterin. Tetrahydrobiopterin + NADP+ <=> 7,8-Dihydrobiopterin + NADPH + H+ (R11765, EC 1.5.1.3). Catalysed by dihydrofolate reductase: Dhfr.
- THF-polyglutamate <=> THF-polyglutamate. ATP + THF-polyglutamate(n) + L-Glutamate <=> ADP + Orthophosphate + THF-polyglutamate(n+1) (R04241, EC 6.3.2.17). Catalysed by folylpolyglutamate synthase: Fpgs1.

The pathway described above: Biosynthesis of cofactors - Polyergus mexicanus
KEGG pathway pmec01240
Class: Pathway map

[Modules complete in this genome]
- Adenine ribonucleotide biosynthesis, IMP => ADP,ATP (M00049)
- Pyrimidine ribonucleotide biosynthesis, UMP => UDP/UTP,CDP/CTP (M00052)
- C1-unit interconversion, eukaryotes (M00141)
- Coenzyme A biosynthesis, pantothenate => CoA (M00120)
- Lipoic acid biosynthesis, eukaryotes, octanoyl-ACP => dihydrolipoyl-H (M00882)
- Lipoic acid biosynthesis, animals and bacteria, octanoyl-ACP => dihydrolipoyl-H => dihydrolipoyl-E2 (M00883)
- Molybdenum cofactor biosynthesis, GTP => molybdenum cofactor (M00880)
